One subsystem of AGORA2 Streptococcus pneumoniae GA47179, a genome-scale metabolic model of Streptococcus pneumoniae GA47179, version 2.01: 3 reactions.

reaction | equation | compartment | EC | gene rule | PMID
beta-glucuronidase, hyaluronan degradation | Water + hyaluronan -> D-glucuronate + hyaluronan degradation product 1 | extracellular space | 3.2.1.31 | - | -
beta-N-acetylhexosaminidase, hyaluronan degradation | Water + hyaluronan degradation product 1 -> N-acetyl-D-glucosamine + hyaluronan biosynthesis, precursor 1 | extracellular space | 3.2.1.52 | - | -
beta-glucuronidase, hyaluronan degradation | 2 Water + hyaluronan biosynthesis, precursor 1 -> N-acetyl-D-glucosamine + D-glucuronate | extracellular space | 3.2.1.31 | - | -

Subsystem: Hyaluronan metabolism